One carbon pool by folate in Lactobacillus acidophilus
Subsystem of Lactobacillus acidophilus strain VKMV-2020D (Tjmoutinho/Lactobacillus), a genome-scale metabolic model of Lactobacillus acidophilus. It holds 3 reactions.
The model file names no subsystems; reactions are grouped by the subsystem or pathway that their identifiers have in BiGG, VMH, KEGG or MetaCyc, so a group may be only a fragment of its pathway.

reaction | equation | compartment | EC | gene rule | PMID
rxn00910_c: 5-methyltetrahydrofolate:NADP+ oxidoreductase | NADPH + H+ + 5-10-Methylenetetrahydrofolate -> NADP + 5-Methyltetrahydrofolate | cytosol | 1.5.1.20 | - | -
rxn12649_c: 5,6,7,8-tetrahydrofolate:NADP+ oxidoreductase | 2 NADPH + 2 H+ + Folate -> 2 NADP + Tetrahydrofolate | cytosol | 1.5.1.3 | - | -
rxn00688_c: 10-formyltetrahydrofolate:NADP+ oxidoreductase | NADPH + CO2 + H+ + Tetrahydrofolate -> H2O + NADP + 10-Formyltetrahydrofolate | cytosol | 1.5.1.6 | - | -